1496.3068.PATRIC.KEGGprot.bhi (csbl/cdifficile_diet_interactions): Arginine and proline metabolism
Organism: an organism or community that the file does not name
23 reactions and 43 genes.
The model file names no subsystems; reactions are grouped by the subsystem or pathway that their identifiers have in BiGG, VMH, KEGG or MetaCyc, so a group may be only a fragment of its pathway.
The model names genes by KEGG entries, such as cdc:CD196_2070. These are probably homologs, not this organism's own genes.

1. N4-Acetylaminobutanal:NAD+ oxidoreductase (rxn33696_c), EC 1.2.1.3
   N4-Acetylaminobutanal + H2O + NAD <=> 4-Acetamidobutanoate + NADH + 2 H+  (cytosol)
   Genes: cdc:CD196_2070

2. 4-Aminobutyraldehyde:NAD+ oxidoreductase (rxn33132_c), EC 1.2.1.3
   4-Aminobutanal + H2O + NADP <=> GABA + NADPH + 2 H+  (cytosol)
   Genes: cdc:CD196_2070

3. 5-Aminopentanoate:lipoate oxidoreductase (cyclizing) (rxn15368_c), EC 1.21.4.1
   (R)-Lipoic acid + 5-Aminopentanoate <=> D-Proline + Dihydrolipoate  (cytosol)
   Genes: piv:NCTC13079_00347 or deu:DBW_0111 or sapi:SAPIS_v1c05020 or cdf:CD630_32440 or toc:Toce_1679 or ccha:ELD05_12230 or cdf:CD630_32410 or cdf:CD630_04420

4. L-erythro-4-Hydroxyglutamate:2-oxoglutarate aminotransferase (rxn32253_c), EC 2.6.1.1, 2.6.1.23
   (2S,4R)-2-amino-4-hydroxypentanedioate + 2-Oxoglutarate <=> (2R)-2-hydroxy-4-oxopentanedioate + L-Glutamate  (cytosol)
   Genes: pdc:CDIF630_03092 or cdf:CD630_13390 or cdf:CD630_01070

5. Amino-Acid N-Acetyltransferase (rxn33610_c), EC 2.3.1.1
   Acetyl-CoA + L-Glutamate => N-Acetyl-L-glutamate + CoA + H+  (cytosol)
   Genes: mfz:AOB57_009545 or dsy:DSY1415 or cdf:CD630_20330 or csr:Cspa_c42080

6. 2-N-acetyl-L-ornithine:L-glutamate N-acetyltransferase (rxn38121_c), EC 2.3.1.35
   N-Acetylornithine + L-Glutamate <=> Ornithine + N-Acetyl-L-glutamate  (cytosol)
   Genes: cdf:CD630_20330

7. Ornithine Decarboxylase (rxn31977_c), EC 4.1.1.17
   Ornithine + H+ => Putrescine + CO2  (cytosol)
   Genes: nsh:GXM_10276

8. Acetyl-Coa:Putrescine N-Acetyltransferase (rxn00855_c), EC 2.3.1.57
   Acetyl-CoA + Putrescine => N-Acetylputrescine + CoA + H+  (cytosol)
   Genes: fno:Fnod_1206 or erd:G7062_03840 or cad:Curi_c28520 or cdf:CD630_12120

9. L-Ornithine Ammonia-Lyase (Cyclizing; L-Proline-Forming) (rxn00471_c), EC 4.3.1.12
   Ornithine => L-Proline + NH3  (cytosol)
   Genes: cdf:CD630_05440

10. Proline Racemase (rxn00933_c), EC 5.1.1.4
   L-Proline => D-Proline  (cytosol)
   Genes: cdf:CD630_32370 or apra:G3A50_21160

11. 1-pyrroline-5-carboxylate reductase (rxn38909_c), EC 1.5.1.2
   NADP + L-Proline <=> 1-Pyrroline-5-carboxylate + NADPH + 2 H+  (cytosol)
   Genes: fpla:A4U99_07255 or tphg:FUT81_06700 or cdf:CD630_32810 or cdc:CD196_1368

12. 1-pyrroline-5-carboxylate reductase (rxn38910_c), EC 1.5.1.2
   NAD + L-Proline <=> NADH + 2 H+ + 1-Pyrroline-5-carboxylate  (cytosol)
   Genes: fpla:A4U99_07255 or tphg:FUT81_06700 or cdf:CD630_32810 or cdc:CD196_1368

13. Carbamoyl-phosphate:L-ornithine carbamoyltransferase (rxn28051_c), EC 2.1.3.3
   Ornithine + Carbamoylphosphate => Phosphate + H+ + Citrulline  (cytosol)
   Genes: csci:HDCHBGLK_00892 or cdf:CD630_20300

14. N-acetyl-L-citrulline amidohydrolase (rxn28377_c), EC 3.5.1.16
   N-Acetyl-L-citrulline + H2O <=> Acetate + Citrulline  (cytosol)
   Genes: cdf:CD630_03030

15. 2-N-acetyl-L-ornithine amidohydrolase (rxn30596_c), EC 3.5.1.14, 3.5.1.16
   H2O + N-Acetylornithine <=> Acetate + Ornithine  (cytosol)
   Genes: cdf:CD630_03030

16. Creatinine amidohydrolase (rxn01374_c), EC 3.5.2.10
   Creatinine + H2O <=> Creatine  (cytosol)
   Genes: crs:FQB35_12790

17. 4-Guanidinobutanamide amidohydrolase (rxn38142_c), EC 3.5.1.4
   4-Guanidinobutanamide + H2O => 4-Guanidinobutanoate + NH3  (cytosol)
   Genes: lagg:B0E33_10030 or fbt:D770_25305 or vei:Veis_0353

18. rxn05124 (rxn05124_c), EC 1.4.3.-, 1.4.3.M3
   gamma-L-Glutamylputrescine + H2O + O2 => gamma-glutamyl-gamma-butyraldehyde + NH3 + H2O2  (cytosol)
   Genes: bcoh:BC6307_06830 or btt:HD73_0482

19. Urea-1-carboxylate amidohydrolase (rxn00002_c), EC 3.5.1.54
   Allophanate + H2O + 3 H+ => 2 CO2 + 2 NH3  (cytosol)
   Genes: ndp:E2C04_14660 or rle:pRL100433

20. Creatinine iminohydrolase (rxn02090_c), EC 3.5.4.1, 3.5.4.21
   H2O + H+ + Creatinine <=> N-Methylhydantoin + NH3  (cytosol)
   Genes: loki:Lokiarch_40350

21. N-Methylimidazolidine-2,4-dione amidohydrolase (ATP-hydrolysing) (rxn02281_c), EC 3.5.2.14
   2 H2O + ATP + N-Methylhydantoin => N-Carbamoylsarcosine + ADP + Phosphate + 2 H+  (cytosol)
   Genes: erf:FIU90_14340

22. Agmatinase (rxn33452_c), EC 3.5.3.11
   Agmatine + H2O => Urea + Putrescine  (cytosol)
   Genes: cdf:CD630_08910

23. Atp:L-Arginine Nomega-Phosphotransferase (rxn00396_c), EC 2.7.3.3
   ATP + L-Arginine <=> Phosphoarginine + ADP + H+  (cytosol)
   Genes: nsa:Nitsa_0767

Genes: nsh:GXM_10276, mfz:AOB57_009545, dsy:DSY1415, cdf:CD630_20330, csr:Cspa_c42080, cdc:CD196_2070, piv:NCTC13079_00347, deu:DBW_0111, sapi:SAPIS_v1c05020, cdf:CD630_32440, toc:Toce_1679, ccha:ELD05_12230, cdf:CD630_32410, cdf:CD630_04420, cdf:CD630_05440, pdc:CDIF630_03092, cdf:CD630_13390, cdf:CD630_01070, crs:FQB35_12790, lagg:B0E33_10030, fbt:D770_25305, vei:Veis_0353, bcoh:BC6307_06830, btt:HD73_0482, fno:Fnod_1206, erd:G7062_03840, cad:Curi_c28520, cdf:CD630_12120, cdf:CD630_32370, apra:G3A50_21160, ndp:E2C04_14660, rle:pRL100433, loki:Lokiarch_40350, fpla:A4U99_07255, tphg:FUT81_06700, cdf:CD630_32810, cdc:CD196_1368, csci:HDCHBGLK_00892, cdf:CD630_20300, cdf:CD630_08910, nsa:Nitsa_0767, erf:FIU90_14340, cdf:CD630_03030